# Cardiolipin Biosynthesis CL(10:0/13:0/a-15:0/25:0) (SMP0599069)

Organism: Rattus norvegicus
Category: Metabolite Pathway / Metabolic
Propagated by homology from SMP0177208

## Description
Cardiolipin (CL) is an important component of the inner mitochondrial membrane where it constitutes about 20% of the total lipid composition. It is essential for the optimal function of numerous enzymes that are involved in mitochondrial energy metabolism (Wikipedia). Cardiolipin biosynthesis occurs mainly in the mitochondria, but there also exists an alternative synthesis route for CDP-diacylglycerol that takes place in the endoplasmic reticulum. This second route may supplement this pathway. All membrane-localized enzymes are coloured dark green in the image. First, dihydroxyacetone phosphate (or glycerone phosphate) from glycolysis is used by the cytosolic enzyme glycerol-3-phosphate dehydrogenase [NAD(+)] to synthesize sn-glycerol 3-phosphate. Second, the mitochondrial outer membrane enzyme glycerol-3-phosphate acyltransferase esterifies an acyl-group to the sn-1 position of sn-glycerol 3-phosphate to form 1-acyl-sn-glycerol 3-phosphate (lysophosphatidic acid or LPA). Third, the enzyme 1-acyl-sn-glycerol-3-phosphate acyltransferase converts LPA into phosphatidic acid (PA or 1,2-diacyl-sn-glycerol 3-phosphate) by esterifying an acyl-group to the sn-2 position of the glycerol backbone. PA is then transferred to the inner mitochondrial membrane to continue cardiolipin synthesis. Fourth, magnesium-dependent phosphatidate cytidylyltransferase catalyzes the conversion of PA into CDP-diacylglycerol. Fifth, CDP-diacylglycerol--glycerol-3-phosphate 3-phosphatidyltransferase synthesizes phosphatidylglycerophosphate (PGP). Sixth, phosphatidylglycerophosphatase and protein-tyrosine phosphatase dephosphorylates PGP to form phosphatidylglycerol (PG). Last, cardiolipin synthase catalyzes the synthesis of cardiolipin by transferring a phosphatidyl group from a second CDP-diacylglycerol to PG. It requires a divalent metal cation cofactor.

## References
PMID 15057822, PMID 22673903, PMID 15489334, PMID 15632090